Novobiocin biosynthesis in Coriobacterium glomerans (strain ATCC 49209 / DSM 20642 / JCM 10262 / PW2)
Subsystem of Path2Models BMID000000140448, a genome-scale metabolic model of Coriobacterium glomerans (strain ATCC 49209 / DSM 20642 / JCM 10262 / PW2). It holds 1 reaction and 1 gene.
The model assigns no subsystems; reactions are grouped by the KEGG pathway of their KEGG reaction, so a group may be only a fragment of its pathway. Arrows are two-way because the pipeline did not curate directions.

1. L-tyrosine:2-oxoglutarate aminotransferase, EC 2.6.1.1, 2.6.1.5, 2.6.1.57, 2.6.1.9
   2-oxoglutarate + L-tyrosine zwitterion ⇌ 3-(4-hydroxyphenyl)pyruvate + L-glutamate  (intracellular)
   Genes: Corgl_0545
   KEGG R00734